Carbon fixation pathways in prokaryotes in Helicobacter pylori (strain G27)
Subsystem of Path2Models BMID000000140840, a genome-scale metabolic model of Helicobacter pylori (strain G27). It holds 19 reactions and 29 genes.
The model assigns no subsystems; reactions are grouped by the KEGG pathway of their KEGG reaction, so a group may be only a fragment of its pathway. Arrows are two-way because the pipeline did not curate directions.

1. 2-oxoglutarate:ferredoxin oxidoreductase (decarboxylating) (MNXR3972_i), EC 1.2.7.3
   2 H(+) + CO(2) + 2 reduced ferredoxin + succinyl-CoA(5-) ⇌ CoA + 2 oxidized ferredoxin + 2-oxoglutarate  (intracellular)
   Genes: HPG27_548 or HPG27_549 or HPG27_550 or HPG27_551
   KEGG R01197

2. Isocitrate:NADP+ oxidoreductase (decarboxylating) (MNXR31729_i), EC 1.1.1.42
   CO(2) + 2-oxoglutarate + NADPH ⇌ NADP(+) + isocitrate(3-)  (intracellular)
   Genes: HPG27_24
   KEGG R00267

3. isocitrate hydro-lyase (cis-aconitate-forming) (MNXR30609_i), EC 4.2.1.3
   H2O + cis-aconitate(3-) ⇌ isocitrate(3-)  (intracellular)
   Genes: HPG27_736
   KEGG R01900

4. 5,10-methylenetetrahydrofolate:NADP+ oxidoreductase (MNXR3642_i), EC 1.5.1.5
   (6R)-5,10-methylenetetrahydrofolate + NADP(+) ⇌ (6R)-5,10-methenyltetrahydrofolate + NADPH  (intracellular)
   Genes: HPG27_536 or MetaCyc_GC38_548_MONOMER
   KEGG R01220

5. 5,10-Methenyltetrahydrofolate 5-hydrolase (decyclizing) (MNXR3641_i), EC 3.5.4.9, 6.3.4.3
   H2O + (6R)-5,10-methenyltetrahydrofolate ⇌ H(+) + 10-formyltetrahydrofolate(2-)  (intracellular)
   Genes: HPG27_536 or MetaCyc_GC38_548_MONOMER
   KEGG R01655

6. Formate:tetrahydrofolate ligase (ADP-forming) (MNXR2319_i), EC 3.5.4.9, 6.3.4.3
   ATP + formate + (6S)-5,6,7,8-tetrahydrofolate ⇌ 10-formyltetrahydrofolate(2-) + ADP + phosphate  (intracellular)
   KEGG R00943

7. pyruvate:ferredoxin 2-oxidoreductase (CoA-acetylating) (MNXR56605_i), EC 1.2.7.-, 1.2.7.1
   H(+) + CO(2) + reduced ferredoxin + acetyl-CoA(4-) ⇌ CoA + oxidized ferredoxin + pyruvate  (intracellular)
   Genes: HPG27_1050 or HPG27_1051 or HPG27_1052 or HPG27_1053 or MetaCyc_GC38_1083_MONOMER
   KEGG R01196

8. ATP:pyruvate,water phosphotransferase (MNXR4414_i), EC 2.7.9.2
   H2O + pyruvate + ATP ⇌ 2 H(+) + AMP + phosphoenolpyruvate + phosphate  (intracellular)
   Genes: HPG27_111 or MetaCyc_GC38_118_MONOMER
   KEGG R00199

9. citrate hydro-lyase (cis-aconitate-forming) (MNXR443_i), EC 4.2.1.3, 4.2.1.4
   H2O + cis-aconitate(3-) ⇌ citrate  (intracellular)
   Genes: HPG27_736 or MetaCyc_GC38_749_MONOMER
   KEGG R01325

10. acetyl-CoA:oxaloacetate C-acetyltransferase [(pro-S)-carboxymethyl-forming, ADP-phosphorylating] (MNXR389_i), EC 2.3.3.8, 4.1.3.6
   CoA + citrate + ATP ⇌ acetyl-CoA(4-) + oxaloacetate + ADP + phosphate  (intracellular)
   Genes: HPG27_23
   KEGG R00352

11. Acetate:CoA ligase (AMP-forming) (MNXR453_i), EC 6.2.1.1
   diphosphate(3-) + AMP + acetyl-CoA(4-) ⇌ CoA + acetate + ATP  (intracellular)
   Genes: HPG27_383 or MetaCyc_GC38_394_MONOMER
   KEGG R00235

12. ATP:acetate phosphotransferase (MNXR390_i), EC 2.7.2.1, 2.7.2.15
   acetyl phosphate(2-) + ADP ⇌ acetate + ATP  (intracellular)
   KEGG R00315

13. Acetyl-CoA:acetyl-CoA C-acetyltransferase (MNXR341_i), EC 2.3.1.16, 2.3.1.9
   CoA + acetoacetyl-CoA(4-) ⇌ 2 acetyl-CoA(4-)  (intracellular)
   Genes: HPG27_646
   KEGG R00238

14. Acetyl-CoA:carbon-dioxide ligase (ADP-forming) (MNXR358_i), EC 6.4.1.2
   H(+) + malonyl-CoA(5-) + ADP + phosphate ⇌ acetyl-CoA(4-) + ATP + bicarbonate  (intracellular)
   Genes: HPG27_1026 or HPG27_1027 or HPG27_517 or HPG27_898
   KEGG R00742

15. acetyl-CoA:phosphate acetyltransferase (MNXR4502_i), EC 2.3.1.8
   CoA + acetyl phosphate(2-) ⇌ acetyl-CoA(4-) + phosphate  (intracellular)
   KEGG R00230

16. (S)-malate:NAD+ oxidoreductase (MNXR3464_i), EC 1.1.1.299, 1.1.1.37, 1.1.1.38
   H(+) + NADH(2-) + oxaloacetate ⇌ NAD(+) + (S)-malate  (intracellular)
   KEGG R00342

17. (S)-malate hydro-lyase (fumarate-forming) (MNXR2338_i), EC 4.2.1.2
   H2O + fumarate(2-) ⇌ (S)-malate  (intracellular)
   Genes: HPG27_1273 or MetaCyc_GC38_1312_MONOMER
   KEGG R01082

18. 5-methyltetrahydrofolate:NAD+ oxidoreductase (MNXR3644_i), EC 1.5.1.20
   H(+) + NADH(2-) + (6R)-5,10-methylenetetrahydrofolate ⇌ 5-methyltetrahydrofolate(2-) + NAD(+)  (intracellular)
   KEGG R07168

19. Succinate:(acceptor) oxidoreductase (MNXR55430_i), EC 1.3.5.1, 1.3.99.1
   H(+) + succinate(2-) + FAD ⇌ H(+) + FADH2 + fumarate(2-)  (intracellular)
   Genes: HPG27_175 or HPG27_176 or HPG27_177
   KEGG R00408

Genes: HPG27_1050, HPG27_1051, HPG27_1052, HPG27_1053, MetaCyc_GC38_1083_MONOMER, HPG27_383, MetaCyc_GC38_394_MONOMER, HPG27_548, HPG27_549, HPG27_550, HPG27_551, HPG27_1273, MetaCyc_GC38_1312_MONOMER, HPG27_736, MetaCyc_GC38_749_MONOMER, HPG27_646, HPG27_24, HPG27_111, MetaCyc_GC38_118_MONOMER, HPG27_1026, HPG27_1027, HPG27_517, HPG27_898, HPG27_175, HPG27_176, HPG27_177, HPG27_536, MetaCyc_GC38_548_MONOMER, HPG27_23